TCA cycle in Limosilactobacillus reuteri
Subsystem of Limosilactobacillus reuteri KUB-AC5 GSMM (r-kasidit/synbio-tutorial), a genome-scale metabolic model of Limosilactobacillus reuteri. It holds 8 reactions and 13 genes.

reaction | equation | compartment | EC | gene rule | PMID
ICDHy: isocitrate dehydrogenase (NADP) | Isocitrate + Nicotinamide adenine dinucleotide phosphate <=> 2-Oxoglutarate + CO2 + Nicotinamide adenine dinucleotide phosphate - reduced | cytosol | 1.1.1.42 | AC5u0009GL001348 | -
R08549: dihydrolipoamide dehydrogenase | 2-Oxoglutarate + Coenzyme A + Nicotinamide adenine dinucleotide => CO2 + Nicotinamide adenine dinucleotide - reduced + Succinyl-CoA | cytosol | 1.8.1.4 | AC5u0009GL001377 | -
HL_SDPTA: Succinyldiaminopimelate transaminase | 2-Oxoglutarate + N-Succinyl-LL-2,6-diaminoheptanedioate <=> L-Glutamate + N-Succinyl-2-L-amino-6-oxoheptanedioate | cytosol | 2.6.1.17 | AC5u0009GL000606 or AC5u0009GL000606 or AC5u0009GL000606 or AC5u0009GL000606 or AC5u0009GL000780 | -
HL_TRPTA: Tryptophan transaminase | 2-Oxoglutarate + L-Tryptophan <=> L-Glutamate + Indolepyruvate | cytosol | 2.6.1.27 | AC5u0009GL000055 or AC5u0009GL000419 or AC5u0009GL001361 or AC5u0009GL001591 or AC5u0009GL000055 or AC5u0009GL000419 or AC5u0009GL001361 or AC5u0009GL001591 or AC5u0009GL000055 or AC5u0009GL000419 or AC5u0009GL001361 or AC5u0009GL001591 | -
MDH: malate dehydrogenase | L-Malate + Nicotinamide adenine dinucleotide <=> H+ + Nicotinamide adenine dinucleotide - reduced + Oxaloacetate | cytosol | 1.1.1.299, 1.1.1.37 | AC5u0009GL001170 | -
FUM: fumarase | Fumarate + H2O <=> L-Malate | cytosol | 4.2.1.2 | AC5u0009GL001118 | -
HL_FRDx: Fumarate reductase NADH | Fumarate + H+ + Nicotinamide adenine dinucleotide - reduced <=> Nicotinamide adenine dinucleotide + Succinate | cytosol | - | AC5u0009GL001117 | -
HL_SUCD1: Succinate dehydrogenase | FAD + Succinate <=> Fumarate + Flavin adenine dinucleotide reduced | cytosol | 1.3.5.1 | AC5u0009GL001188 or AC5u0009GL001189 | -